One subsystem of Achromobacter xylosoxidans PCF1_G1418 (cristalzucsd/Achromobacter_xylosoxidans), a genome-scale metabolic model of Achromobacter xylosoxidans: 16 reactions and 21 genes.
The model file names no subsystems; reactions are grouped by the subsystem or pathway that their identifiers have in BiGG, VMH, KEGG or MetaCyc, so a group may be only a fragment of its pathway.

- NAD+ + 3-Carboxy-2-hydroxy-4-methylpentanoate → H+ + NADH + 3-Carboxy-4-methyl-2-oxopentanoate in the cytoplasm. 3-isopropylmalate dehydrogenase (EC 1.1.1.85), encoded by fig|222.450.peg.5452 or fig|222.450.peg.5563. Rhea 10894, 10893; KEGG R04426; MetaNetX MNXR100878.
- H+ + 3-Carboxy-4-methyl-2-oxopentanoate → 4-Methyl-2-oxopentanoate + CO2 in the cytoplasm. 2-Oxo-4-methyl-3-carboxypentanoate decarboxylation (EC 1.1.1.85), encoded by fig|222.450.peg.5452. Rhea 25078, 25080; KEGG R01652; MetaNetX MNXR102180.
- 4-Methyl-2-oxopentanoate + L-Glutamate ⇌ 2-Oxoglutarate + L-Leucine in the cytoplasm. Leucine transaminase (EC 2.6.1.42, 2.6.1.6, 2.6.1.67), encoded by fig|222.450.peg.666 or fig|222.450.peg.421. Rhea 18323, 18324; KEGG R01090; MetaNetX MNXR96229.
- 2-Oxoglutarate + L-Isoleucine ⇌ L-Glutamate + (S)-3-Methyl-2-oxopentanoate in the cytoplasm. Isoleucine transaminase (EC 2.6.1.42), encoded by fig|222.450.peg.666 or fig|222.450.peg.421. Rhea 24803, 24802; KEGG R02199; MetaNetX MNXR96228.
- 2-Oxoglutarate + L-Valine ⇌ L-Glutamate + 3-Methyl-2-oxobutanoate in the cytoplasm. Valine transaminase (EC 2.6.1.42, 2.6.1.6), encoded by fig|222.450.peg.1859 or fig|222.450.peg.666 or fig|222.450.peg.666. Rhea 24813, 24816; KEGG R01214; MetaNetX MNXR96230.
- Acetyl-CoA + 3-Methyl-2-oxobutanoate + H2O → H+ + 3-Carboxy-3-hydroxy-4-methylpentanoate + CoA in the cytoplasm. 2-isopropylmalate synthase (EC 2.3.3.13), encoded by fig|222.450.peg.1572 or fig|222.450.peg.2196. Rhea 21527, 21525; KEGG R01213; MetaNetX MNXR100879.
- 2-Isopropylmaleate + H2O ⇌ 3-Carboxy-3-hydroxy-4-methylpentanoate in the cytoplasm. 2-isopropylmalate hydratase (EC 4.2.1.33), encoded by (fig|222.450.peg.1955 or fig|222.450.peg.5454) and (fig|222.450.peg.5453 or fig|222.450.peg.1956). Rhea 16293, 16295; KEGG R03968; MetaNetX MNXR100826.
- 3-Methyl-2-oxobutanoate + L-Alanine ⇌ L-Valine + Pyruvate in the cytoplasm. Valine-pyruvate aminotransferase (EC 2.6.1.66), encoded by fig|222.450.peg.2827. Rhea 22915, 22914; KEGG R01215; MetaNetX MNXR105217.
- H+ + 2-Oxobutanoate + Pyruvate → (S)-2-Aceto-2-hydroxybutanoate + CO2 in the cytoplasm. 2-aceto-2-hydroxybutanoate synthase (EC 2.2.1.6), encoded by (fig|222.450.peg.563 or fig|222.450.peg.563) and fig|222.450.peg.562. Rhea 27657, 27655; KEGG R08648; MetaNetX MNXR95260.
- H+ + (S)-2-Aceto-2-hydroxybutanoate + NADPH ⇌ NADP+ + (R)-2,3-Dihydroxy-3-methylpentanoate in the cytoplasm. Ketol-acid reductoisomerase (2-Acetolactate) (EC 1.1.1.86), encoded by fig|222.450.peg.561. Rhea 13496, 13494; MetaNetX MNXR100902.
- (R)-2,3-Dihydroxy-3-methylpentanoate → H2O + (S)-3-Methyl-2-oxopentanoate in the cytoplasm. Dihydroxy-acid dehydratase (2,3-dihydroxy-3-methylpentanoate) (EC 4.2.1.9), encoded by fig|222.450.peg.898 or fig|222.450.peg.4832 or fig|222.450.peg.2198. Rhea 27694, 27696; KEGG R05070; MetaNetX MNXR97359.
- H+ + 2 Pyruvate → (S)-2-Acetolactate + CO2 in the cytoplasm. Acetolactate synthase (EC 2.2.1.6), encoded by (fig|222.450.peg.563 or fig|222.450.peg.563) and fig|222.450.peg.562. Rhea 25252, 25251; KEGG R00226; MetaNetX MNXR95271.
- (R)-2,3-Dihydroxy-3-methylbutanoate + NADP+ ⇌ H+ + (S)-2-Acetolactate + NADPH in the cytoplasm. Ketol-acid reductoisomerase (2,3-dihydroxy-3-methylbutanoate) (EC 1.1.1.86, 1.1.1.383), encoded by fig|222.450.peg.561. Rhea 22070, 22068; KEGG R04439; MetaNetX MNXR97523.
- (R)-2,3-Dihydroxy-3-methylbutanoate → 3-Methyl-2-oxobutanoate + H2O in the cytoplasm. Dihydroxy-acid dehydratase (2,3-dihydroxy-3-methylbutanoate) (EC 4.2.1.9), encoded by fig|222.450.peg.898 or fig|222.450.peg.4832 or fig|222.450.peg.2198. Rhea 24810, 24811; KEGG R04441; MetaNetX MNXR97358.
- 3-Carboxy-2-hydroxy-4-methylpentanoate ⇌ 2-Isopropylmaleate + H2O in the cytoplasm. 3-isopropylmalate dehydratase (EC 4.2.1.33), encoded by (fig|222.450.peg.5454 or fig|222.450.peg.1955) and (fig|222.450.peg.5453 or fig|222.450.peg.1956). Rhea 10679, 10677; KEGG R04001; MetaNetX MNXR100827.
- L-Threonine → Ammonium + 2-Oxobutanoate in the cytoplasm. L-threonine deaminase (EC 4.3.1.19), encoded by fig|222.450.peg.555 or fig|222.450.peg.4748 or fig|222.450.peg.2066. Rhea 22108, 22111; KEGG R00996; MetaNetX MNXR104714.

Subsystem: Valine, leucine, and isoleucine metabolism